A KEGG organism pathway
Organism: Pseudomonas sp. HN11 (Prokaryotes > Bacteria > other Gammaproteobacteria > Pseudomonas)
Derived from the reference map by orthology, which does not show that the pathway is active here.
Only part of this genome's gene assignments is listed here.

Reactions:
- dTDP-glucose => dTDP-4-oxo-6-deoxy-D-glucose. dTDP-glucose <=> dTDP-4-oxo-6-deoxy-D-glucose + H2O (R06513, EC 4.2.1.46). Catalysed by dTDP-glucose 4,6-dehydratase: rfbB (LVW35_01315).

The pathway described above: Acarbose and validamycin biosynthesis - Pseudomonas sp. HN11
KEGG pathway pshn00525
Class: Metabolism > Biosynthesis of other secondary metabolites
